AGORA2 Salmonella enterica subsp enterica serovar Agona str 10 A 05: Pentose and glucuronate interconversions
Organism: Salmonella enterica subsp enterica serovar Agona str 10 A 05
28 reactions and 52 genes.

1. arabinose-5-phosphate isomerase (A5PISO), EC 5.3.1.13
   D-ribulose 5-phosphate(2-) <=> D-Arabinose 5-phosphate  (cytosol)
   Genes: SA10_RS15350 or (SA10_RS28270 or SA10_RS08700)

2. altronate hydrolase (ALTRH), EC 4.2.1.7
   D-Altronate => 2-Dehydro-3-deoxy-D-gluconate + Water  (cytosol)
   Genes: SA10_RS09675

3. 2-dehydro-3-deoxygluconokinase (DDGLK), EC 2.7.1.178, 2.7.1.45
   2-Dehydro-3-deoxy-D-gluconate + ATP => 2-Dehydro-3-deoxy-D-gluconate 6-phosphate + ADP + proton  (cytosol)
   Genes: SA10_RS14260

4. 2-deoxy-D-gluconate 3-dehydrogenase (DGC3D2)
   2-Dehydro-3-deoxy-D-gluconate + Nicotinamide adenine dinucleotide <=> 2,5-Diketo-3-deoxy-D-gluconate + proton + Nicotinamide adenine dinucleotide - reduced  (cytosol)
   Genes: WP_000602491.1 or SA10_RS08695

5. L-arabinose isomerase (ARAI), EC 5.3.1.4
   L-arabinose <=> L-Ribulose  (cytosol)
   Genes: (SA10_RS11430 or WP_000151705.1) or (SA10_RS23690 or SA10_RS21790 or SA10_RS11860 or WP_001170625.1 or SA10_RS21895)

6. 2-deoxy-D-gluconate 3-dehydrogenase (DOGDH)
   2-Deoxy-D-gluconate + Nicotinamide adenine dinucleotide <=> 3-Dehydro-2-deoxy-D-gluconate + proton + Nicotinamide adenine dinucleotide - reduced  (cytosol)
   Genes: SA10_RS08695 or WP_000602491.1

7. D ribose aldose ketose isomerase (DRIBI)
   D-ribose <=> D-ribulose  (cytosol)
   Genes: SA10_RS17030

8. L-Galactono-1,4-lactone:oxygen 3-oxidoreductase (GLACOR)
   L-Galactono-1,4-lactone + O2 <=> L-ascorbate + Hydrogen peroxide + proton  (cytosol)
   Genes: WP_000853982.1

9. D-Gluconate:NAD+ 5-oxidoreductase (GLCNOR)
   D-gluconate + Nicotinamide adenine dinucleotide <=> 5-Dehydro-D-gluconate + proton + Nicotinamide adenine dinucleotide - reduced  (cytosol)
   Genes: WP_000998688.1 or WP_000125688.1

10. D-Galactono-1,4-lactone hydroxyacylhydrolase (GLHAH)
   gamma-D-Galactonolactone + Water <=> D-Galactonate + proton  (cytosol)
   Genes: WP_000560527.1

11. ATP:D-galacturonate 1-phosphotransferase (GLRNTPT)
   ATP + D-Galacturonate <=> ADP + D-Galacturonate 1-phosphate  (cytosol)
   Genes: WP_000132082.1

12. glucuronate isomerase (D-glucuronate) (GUI1), EC 5.3.1.12
   D-glucuronate <=> D-Fructuronate  (cytosol)
   Genes: SA10_RS09260 or WP_000190182.1

13. Mannonate oxidoreductase (MANAO), EC 1.1.1.57
   D-Mannonate + Nicotinamide adenine dinucleotide <=> D-Fructuronate + proton + Nicotinamide adenine dinucleotide - reduced  (cytosol)
   Genes: (WP_001181241.1 or SA10_RS09010 or SA10_RS15945 or SA10_RS09255) or (WP_000437132.1 or WP_000379532.1)

14. glucuronate isomerase (D-galacturonate) (GUI2), EC 5.3.1.12
   D-Galacturonate <=> D-Tagaturonate  (cytosol)
   Genes: SA10_RS09260 or WP_000190182.1

15. 3-keto-L-gulonate 6-phosphate decarboxylase (KG6PDC), EC 4.1.1.85
   3-keto-L-gulonate-6-phosphate + proton => Carbon dioxide + L-Xylulose 5-phosphate  (cytosol)
   Genes: SA10_RS26985

16. L-ribulose-5-phosphate 3-epimerase (RB5PE), EC 5.1.3.22, 5.-.-.-
   L-Ribulose 5-phosphate <=> L-Xylulose 5-phosphate  (cytosol)
   Genes: 1265679.3.4482_37.peg or 1265679.3.4610_38.peg

17. lacaldehyde reductase (R-propane-1,2-diol forming) (LCARR), EC 1.1.1.77
   proton + (R)-lactaldehyde + Nicotinamide adenine dinucleotide - reduced <=> (R)-propane-1,2-diol + Nicotinamide adenine dinucleotide  (cytosol)
   Genes: WP_000009261.1 or SA10_RS08480 or WP_000013562.1

18. Lacaldehyde reductase (R-propane-1,2-diol forming), NADPH (LCARRy), EC 1.1.1.21
   proton + (R)-lactaldehyde + Nicotinamide adenine dinucleotide phosphate - reduced <=> (R)-propane-1,2-diol + Nicotinamide adenine dinucleotide phosphate  (cytosol)
   Genes: SA10_RS22055

19. D-mannonate hydrolyase (MNNH), EC 4.2.1.8
   D-Mannonate => 2-Dehydro-3-deoxy-D-gluconate + Water  (cytosol)
   Genes: SA10_RS09250 or WP_000815487.1

20. ATP:D-ribulose-5-phosphate 1-phosphotransferase (PRKIN), EC 2.7.1.19
   ATP + D-ribulose 5-phosphate(2-) <=> ADP + proton + D-Ribulose 1,5-bisphosphate  (cytosol)
   Genes: WP_001274690.1 or SA10_RS25785

21. L-ribulose-phosphate 4-epimerase (RBP4E), EC 5.1.3.4
   L-Ribulose 5-phosphate <=> D-xylulose 5-phosphate(2-)  (cytosol)
   Genes: SA10_RS11425 or WP_000888680.1 or WP_000893168.1

22. Rhamnulokinase (RMK2), EC 2.7.1.5
   ATP + L-xylulose <=> ADP + proton + L-Xylulose 1-phosphate  (cytosol)
   Genes: SA10_RS23345 or WP_000143953.1

23. UDP galactose:undecaprenyl-phosphate galactose phosphotransferase (UCPGPT)
   Undecaprenyl phosphate + UDP-D-galactose(2-) <=> alpha-D-Galactosyl-diphosphoundecaprenol + UMP  (cytosol)
   Genes: SA10_RS21905

24. UDP-glucose 4,6-hydro-lyase (UDP-4-dehydro-6-deoxy-D-glucose-forming) (UDPG46HL)
   UDPglucose <=> Water + UDP-4-dehydro-6-deoxy-D-glucose  (cytosol)
   Genes: SA10_RS09250 or WP_000815487.1

25. UDPglucoseNAD+ oxidoreductase (UDPGDr), EC 1.1.1.22
   Water + 2 Nicotinamide adenine dinucleotide + UDPglucose <=> 3 proton + 2 Nicotinamide adenine dinucleotide - reduced + UDP-D-glucuronate  (cytosol)
   Genes: WP_000704825.1 or SA10_RS21915

26. xylose isomerase (XYLI1), EC 5.3.1.5
   aldehydo-D-xylose <=> D-xylulose  (cytosol)
   Genes: (WP_001149561.1 or SA10_RS14030) or (SA10_RS23060 or WP_000790027.1)

27. 3-Dehydro-L-gulonate:NAD+ 2-oxidoreductase (3DGUR), EC 1.1.1.130
   3-dehydro-L-gulonate + Nicotinamide adenine dinucleotide phosphate <=> (4R,5S)-4,5,6-trihydroxy-2,3-dioxohexanoate + proton + Nicotinamide adenine dinucleotide phosphate - reduced  (cytosol)
   Genes: SA10_RS13995 or SA10_RS13995

28. 2,3 dioxo-L-gulonate reductase (DOGULNR), EC 1.1.1.-
   (4R,5S)-4,5,6-trihydroxy-2,3-dioxohexanoate + proton + Nicotinamide adenine dinucleotide - reduced => 3-dehydro-L-gulonate + Nicotinamide adenine dinucleotide  (cytosol)
   Genes: SA10_RS13995 or SA10_RS13995